One subsystem of Lactobacillus_plantarum_WCFS1_SEED_model (Waschina/gapseqEval), a genome-scale metabolic model of Lactiplantibacillus plantarum WCFS1: 4 reactions and 9 genes.
The model file names no subsystems; reactions are grouped by the subsystem or pathway that their identifiers have in BiGG, VMH, KEGG or MetaCyc, so a group may be only a fragment of its pathway.

- Sedoheptulose 1,7-bisphosphate <-> Glycerone-phosphate + D-Erythrose4-phosphate in the cytosol_0. Sedoheptulose 1,7-bisphosphate D-glyceraldehyde-3-phosphate-lyase (EC 4.1.2.-, 4.1.2.13), encoded by fig|220668.9.peg.280.
- D-fructose-6-phosphate + Glyceraldehyde3-phosphate <-> D-Xylulose5-phosphate + D-Erythrose4-phosphate in the cytosol_0. D Fructose 6 phosphate D glyceraldehyde 3 phosphate glycolaldehyde transferase (EC 2.2.1.1), encoded by (fig|220668.9.peg.2623 or fig|220668.9.peg.2949 or fig|220668.9.peg.917) or fig|220668.9.peg.405 or fig|220668.9.peg.403.
- H2O + Sedoheptulose 1,7-bisphosphate -> Phosphate + Sedoheptulose7-phosphate in the cytosol_0. Sedoheptulose 1,7-bisphosphate 1-phosphohydrolase (EC 3.1.3.11, 3.1.3.37), encoded by fig|220668.9.peg.2153.
- Phosphate + D-fructose-6-phosphate -> H2O + Acetylphosphate + D-Erythrose4-phosphate in the cytosol_0. D fructose 6 phosphate D erythrose 4 phosphate lyase adding phosphate acetyl phosphate forming (EC 4.1.2.22), encoded by fig|220668.9.peg.2227 or fig|220668.9.peg.2961.

Genes: fig|220668.9.peg.280, fig|220668.9.peg.2153, fig|220668.9.peg.2227, fig|220668.9.peg.2961, fig|220668.9.peg.2623, fig|220668.9.peg.2949, fig|220668.9.peg.917, fig|220668.9.peg.405, fig|220668.9.peg.403

Subsystem: Carbon fixation in photosynthetic organisms